Biosynthesis of cofactors - Pseudomonas protegens CHA0 (part 1 of 2)
KEGG pathway pprc01240
Organism: Pseudomonas protegens CHA0 (Prokaryotes > Bacteria > other Gammaproteobacteria > Pseudomonas)
Projected from a reference pathway through KEGG orthologs, so not all of it need apply to this organism.
Class: Pathway map

[Heme biosynthesis, plants and bacteria, glutamate => heme (module M00121, complete in this genome)]
1. L-Glutamate => L-Glutamyl-tRNA(Glu). tRNA(Glu) + L-Glutamate + ATP <=> L-Glutamyl-tRNA(Glu) + Diphosphate + AMP (R05578, EC 6.1.1.17). Catalysed by glutamyl-tRNA synthetase: gltX (PFLCHA0_c20980).
2. L-Glutamyl-tRNA(Glu) => (S)-4-Amino-5-oxopentanoate. L-Glutamyl-tRNA(Glu) + NADPH + H+ <=> (S)-4-Amino-5-oxopentanoate + tRNA(Glu) + NADP+ (R04109, EC 1.2.1.70). Catalysed by glutamyl-tRNA reductase: hemA (PFLCHA0_c51200).
3. (S)-4-Amino-5-oxopentanoate => 5-Aminolevulinate. 5-Aminolevulinate <=> (S)-4-Amino-5-oxopentanoate (R02272, EC 5.4.3.8). Catalysed by glutamate-1-semialdehyde 2,1-aminomutase: hemL1 (PFLCHA0_c32520), hemL2 (PFLCHA0_c53990).
4. 5-Aminolevulinate => Porphobilinogen. 2 5-Aminolevulinate <=> Porphobilinogen + 2 H2O (R00036, EC 4.2.1.24). Catalysed by porphobilinogen synthase: hemB1 (PFLCHA0_c23550), hemB2 (PFLCHA0_c59420).
5. Porphobilinogen => Hydroxymethylbilane. 4 Porphobilinogen + H2O <=> Hydroxymethylbilane + 4 Ammonia (R00084, EC 2.5.1.61). Catalysed by hydroxymethylbilane synthase: hemC (PFLCHA0_c59610).
6. Hydroxymethylbilane => Uroporphyrinogen III. Hydroxymethylbilane <=> Uroporphyrinogen III + H2O (R03165, EC 4.2.1.75). Catalysed by uroporphyrinogen-III synthase: hemD (PFLCHA0_c59600).
7. Uroporphyrinogen III => Coproporphyrinogen III. Uroporphyrinogen III <=> Coproporphyrinogen III + 4 CO2 (R03197, EC 4.1.1.37). Catalysed by uroporphyrinogen decarboxylase: hemE (PFLCHA0_c04620).
8. Coproporphyrinogen III => Protoporphyrinogen IX. Coproporphyrinogen III + Oxygen <=> Protoporphyrinogen IX + 2 CO2 + 2 H2O (R03220, EC 1.3.3.3). Catalysed by coproporphyrinogen III oxidase: hemF (PFLCHA0_c00280). Alternatively: Coproporphyrinogen III + 2 S-Adenosyl-L-methionine <=> Protoporphyrinogen IX + 2 CO2 + 2 L-Methionine + 2 5'-Deoxyadenosine (R06895, EC 1.3.98.3). Catalysed by oxygen-independent coproporphyrinogen III oxidase: hemN (PFLCHA0_c19520).
9. Protoporphyrinogen IX => Protoporphyrin. Protoporphyrinogen IX + 3 Acceptor <=> Protoporphyrin + 3 Reduced acceptor (R12605, EC 1.3.99.-). Catalysed by protoporphyrinogen IX oxidase: PFLCHA0_c55650.
10. Protoporphyrin => Heme. Protoporphyrin + Fe2+ <=> Heme + 2 H+ (R00310, EC 4.98.1.1). Catalysed by protoporphyrin/coproporphyrin ferrochelatase: hemH (PFLCHA0_c51010).

[Cobalamin biosynthesis, cobyrinate a,c-diamide => cobalamin (module M00122, complete in this genome)]
1. Cob(II)yrinate a,c diamide => Adenosyl cobyrinate a,c diamide. 2 ATP + 2 Cob(II)yrinate a,c diamide + [Reduced NADPH---hemoprotein reductase] <=> 2 Triphosphate + 2 Adenosyl cobyrinate a,c diamide + [Oxidized NADPH---hemoprotein reductase] (R12184, EC 2.5.1.17). Catalysed by cob(I)alamin adenosyltransferase: yvqK (PFLCHA0_c47580); cob(I)alamin adenosyltransferase: cobO (PFLCHA0_c45040).
2. Adenosyl cobyrinate a,c diamide => Adenosyl cobyrinate hexaamide. Adenosyl cobyrinate a,c diamide + 4 L-Glutamine + 4 ATP + 4 H2O <=> Adenosyl cobyrinate hexaamide + 4 L-Glutamate + 4 Orthophosphate + 4 ADP (R05225, EC 6.3.5.10). Catalysed by adenosylcobyric acid synthase: cobQ (PFLCHA0_c44990).
3. Adenosyl cobyrinate hexaamide => Adenosyl cobinamide. ATP + Adenosyl cobyrinate hexaamide + (R)-1-Aminopropan-2-ol <=> ADP + Orthophosphate + Adenosyl cobinamide (R07302, EC 6.3.1.10). Catalysed by cobalamin biosynthesis protein CobC: cobC (PFLCHA0_c45000); adenosylcobinamide-phosphate synthase: cobD (PFLCHA0_c45010).
4. Adenosyl cobinamide => Adenosyl cobinamide phosphate. Adenosyl cobinamide + ATP <=> Adenosyl cobinamide phosphate + ADP (R05221, EC 2.7.1.156). Catalysed by adenosylcobinamide kinase / adenosylcobinamide-phosphate guanylyltransferase: cobP (PFLCHA0_c44980). Alternatively: Adenosyl cobinamide + GTP <=> Adenosyl cobinamide phosphate + GDP (R06558, EC 2.7.1.156). Catalysed by adenosylcobinamide kinase / adenosylcobinamide-phosphate guanylyltransferase: cobP.
  Alternative to steps 3-4: Adenosyl cobyrinate hexaamide => Adenosyl cobinamide phosphate. Adenosyl cobyrinate hexaamide + D-1-Aminopropan-2-ol O-phosphate + ATP <=> Adenosyl cobinamide phosphate + ADP + Orthophosphate (R06529, EC 6.3.1.10). Catalysed by cobalamin biosynthesis protein CobC: cobC; adenosylcobinamide-phosphate synthase: cobD.
5. Adenosyl cobinamide phosphate => Adenosine-GDP-cobinamide. Adenosyl cobinamide phosphate + GTP <=> Adenosine-GDP-cobinamide + Diphosphate (R05222, EC 2.7.7.62). Catalysed by adenosylcobinamide kinase / adenosylcobinamide-phosphate guanylyltransferase: cobP.
6. New starting compound: Dimethylbenzimidazole => N1-(5-Phospho-alpha-D-ribosyl)-5,6-dimethylbenzimidazole. Nicotinate D-ribonucleotide + Dimethylbenzimidazole <=> Nicotinate + N1-(5-Phospho-alpha-D-ribosyl)-5,6-dimethylbenzimidazole + H+ (R04148, EC 2.4.2.21). Catalysed by nicotinate-nucleotide--dimethylbenzimidazole phosphoribosyltransferase: cobT (PFLCHA0_c44970).
7. N1-(5-Phospho-alpha-D-ribosyl)-5,6-dimethylbenzimidazole => alpha-Ribazole. N1-(5-Phospho-alpha-D-ribosyl)-5,6-dimethylbenzimidazole + H2O <=> alpha-Ribazole + Orthophosphate (R04594, EC 3.1.3.73). Catalysed by alpha-ribazole phosphatase: PFLCHA0_c44960.
8. Adenosine-GDP-cobinamide + alpha-Ribazole => Cobamide coenzyme. Cobamide coenzyme + GMP <=> Adenosine-GDP-cobinamide + alpha-Ribazole (R05223, EC 2.7.8.26). Catalysed by adenosylcobinamide-GDP ribazoletransferase: cobS (PFLCHA0_c44950).

[Pimeloyl-ACP biosynthesis, BioC-BioH pathway, malonyl-ACP => pimeloyl-ACP (module M00572, complete in this genome)]
1. Malonyl-[acyl-carrier protein] => Malonyl-[acp] methyl ester. S-Adenosyl-L-methionine + Malonyl-[acyl-carrier protein] <=> S-Adenosyl-L-homocysteine + Malonyl-[acp] methyl ester (R09543, EC 2.1.1.197). Catalysed by malonyl-CoA O-methyltransferase: bioC (PFLCHA0_c56410).
2. Malonyl-[acp] methyl ester => 3-Ketoglutaryl-[acp] methyl ester. Malonyl-[acp] methyl ester + Malonyl-[acyl-carrier protein] <=> 3-Ketoglutaryl-[acp] methyl ester + CO2 + Acyl-carrier protein (R10115, EC 2.3.1.179, 2.3.1.41). Catalysed by 3-oxoacyl-[acyl-carrier-protein] synthase I: fabF2 (PFLCHA0_c04710), fabB (PFLCHA0_c17740), PFLCHA0_c30330; 3-oxoacyl-[acyl-carrier-protein] synthase II: fabF1 (PFLCHA0_c04680), fabF3 (PFLCHA0_c18350), fabF4 (PFLCHA0_c34680).
3. 3-Ketoglutaryl-[acp] methyl ester => 3-Hydroxyglutaryl-[acp] methyl ester. 3-Ketoglutaryl-[acp] methyl ester + NADPH + H+ <=> 3-Hydroxyglutaryl-[acp] methyl ester + NADP+ (R10116, EC 1.1.1.100). Catalysed by 3-oxoacyl-[acyl-carrier protein] reductase: PFLCHA0_c02550, fabG1 (PFLCHA0_c04690), fabG2 (PFLCHA0_c07140), fabG3 (PFLCHA0_c14000), fabG4 (PFLCHA0_c14010), fabG6 (PFLCHA0_c18330), yjgI (PFLCHA0_c18810), fabG9 (PFLCHA0_c29860), PFLCHA0_c32530, PFLCHA0_c36880, fabG11 (PFLCHA0_c48230).
4. 3-Hydroxyglutaryl-[acp] methyl ester => Enoylglutaryl-[acp] methyl ester. 3-Hydroxyglutaryl-[acp] methyl ester <=> Enoylglutaryl-[acp] methyl ester + H2O (R10117, EC 4.2.1.59). Catalysed by 3-hydroxyacyl-[acyl-carrier-protein] dehydratase: fabZ (PFLCHA0_c12070).
5. Enoylglutaryl-[acp] methyl ester => Glutaryl-[acp] methyl ester. Enoylglutaryl-[acp] methyl ester + NADPH + H+ <=> Glutaryl-[acp] methyl ester + NADP+ (R10118, EC 1.3.1.10). Catalysed by enoyl-[acyl-carrier protein] reductase I: fabI (PFLCHA0_c33360).
6. Glutaryl-[acp] methyl ester => 3-Ketopimeloyl-[acp] methyl ester. Glutaryl-[acp] methyl ester + Malonyl-[acyl-carrier protein] <=> 3-Ketopimeloyl-[acp] methyl ester + CO2 + Acyl-carrier protein (R10119, EC 2.3.1.179, 2.3.1.41). Catalysed by 3-oxoacyl-[acyl-carrier-protein] synthase I: fabF2, fabB, PFLCHA0_c30330; 3-oxoacyl-[acyl-carrier-protein] synthase II: fabF1, fabF3, fabF4.
7. 3-Ketopimeloyl-[acp] methyl ester => 3-Hydroxypimeloyl-[acp] methyl ester. 3-Ketopimeloyl-[acp] methyl ester + NADPH + H+ <=> 3-Hydroxypimeloyl-[acp] methyl ester + NADP+ (R10120, EC 1.1.1.100). Catalysed by 3-oxoacyl-[acyl-carrier protein] reductase: PFLCHA0_c02550, fabG1, fabG2, fabG3, fabG4, fabG6, yjgI, fabG9, PFLCHA0_c32530, PFLCHA0_c36880, fabG11.
8. 3-Hydroxypimeloyl-[acp] methyl ester => Enoylpimeloyl-[acp] methyl ester. 3-Hydroxypimeloyl-[acp] methyl ester <=> Enoylpimeloyl-[acp] methyl ester + H2O (R10121, EC 4.2.1.59). Catalysed by 3-hydroxyacyl-[acyl-carrier-protein] dehydratase: fabZ.
9. Enoylpimeloyl-[acp] methyl ester => Pimeloyl-[acyl-carrier protein] methyl ester. Enoylpimeloyl-[acp] methyl ester + NADPH + H+ <=> Pimeloyl-[acyl-carrier protein] methyl ester + NADP+ (R10122, EC 1.3.1.10). Catalysed by enoyl-[acyl-carrier protein] reductase I: fabI.
10. Pimeloyl-[acyl-carrier protein] methyl ester => Pimeloyl-[acyl-carrier protein]. Pimeloyl-[acyl-carrier protein] methyl ester + H2O <=> Pimeloyl-[acyl-carrier protein] + Methanol (R09725, EC 3.1.1.85). Catalysed by pimeloyl-[acyl-carrier protein] methyl ester esterase: PFLCHA0_c31370, bioH (PFLCHA0_c56420).

[Riboflavin biosynthesis, plants and bacteria, GTP => riboflavin/FMN/FAD (module M00125, complete in this genome)]
1. GTP => 2,5-Diamino-6-(5-phospho-D-ribosylamino)pyrimidin-4(3H)-one. GTP + 4 H2O <=> Formate + 2,5-Diamino-6-(5-phospho-D-ribosylamino)pyrimidin-4(3H)-one + 2 Orthophosphate (R00425, EC 3.5.4.25). Catalysed by GTP cyclohydrolase II: ribA1 (PFLCHA0_c10540), ribA2 (PFLCHA0_c54660); 3,4-dihydroxy 2-butanone 4-phosphate synthase / GTP cyclohydrolase II: ribB (PFLCHA0_c54720).
2. 2,5-Diamino-6-(5-phospho-D-ribosylamino)pyrimidin-4(3H)-one => 5-Amino-6-(5'-phosphoribosylamino)uracil. 2,5-Diamino-6-(5-phospho-D-ribosylamino)pyrimidin-4(3H)-one + H2O <=> 5-Amino-6-(5'-phosphoribosylamino)uracil + Ammonia (R03459, EC 3.5.4.26). Catalysed by diaminohydroxyphosphoribosylaminopyrimidine deaminase / 5-amino-6-(5-phosphoribosylamino)uracil reductase: ribD1 (PFLCHA0_c10520), ribD2 (PFLCHA0_c54740).
3. 5-Amino-6-(5'-phosphoribosylamino)uracil => 5-Amino-6-(5'-phospho-D-ribitylamino)uracil. 5-Amino-6-(5'-phospho-D-ribitylamino)uracil + NADP+ <=> 5-Amino-6-(5'-phosphoribosylamino)uracil + NADPH + H+ (R03458, EC 1.1.1.193). Catalysed by diaminohydroxyphosphoribosylaminopyrimidine deaminase / 5-amino-6-(5-phosphoribosylamino)uracil reductase: ribD1, ribD2.
4. 5-Amino-6-(5'-phospho-D-ribitylamino)uracil => 5-Amino-6-(1-D-ribitylamino)uracil. 5-Amino-6-(5'-phospho-D-ribitylamino)uracil + H2O <=> 5-Amino-6-(1-D-ribitylamino)uracil + Orthophosphate (R07280, EC 3.1.3.104). Catalysed by FMN hydrolase / 5-amino-6-(5-phospho-D-ribitylamino)uracil phosphatase: PFLCHA0_c59760.
5. New starting compound: D-Ribulose 5-phosphate => L-3,4-Dihydroxybutan-2-one 4-phosphate. D-Ribulose 5-phosphate <=> L-3,4-Dihydroxybutan-2-one 4-phosphate + Formate (R07281, EC 4.1.99.12). Catalysed by 3,4-dihydroxy 2-butanone 4-phosphate synthase / GTP cyclohydrolase II: ribB.
6. 5-Amino-6-(1-D-ribitylamino)uracil + L-3,4-Dihydroxybutan-2-one 4-phosphate => 6,7-Dimethyl-8-(D-ribityl)lumazine. 5-Amino-6-(1-D-ribitylamino)uracil + L-3,4-Dihydroxybutan-2-one 4-phosphate <=> 6,7-Dimethyl-8-(D-ribityl)lumazine + 2 H2O + Orthophosphate (R04457, EC 2.5.1.78). Catalysed by 6,7-dimethyl-8-ribityllumazine synthase: ribH1 (PFLCHA0_c45800), ribH2 (PFLCHA0_c54710).
7. 6,7-Dimethyl-8-(D-ribityl)lumazine => Riboflavin. 2 6,7-Dimethyl-8-(D-ribityl)lumazine <=> Riboflavin + 5-Amino-6-(1-D-ribitylamino)uracil (R00066, EC 2.5.1.9). Catalysed by riboflavin synthase: ribE (PFLCHA0_c54730).
8. Riboflavin => FMN. ATP + Riboflavin <=> ADP + FMN (R00549, EC 2.7.1.26). Catalysed by riboflavin kinase / FMN adenylyltransferase: ribF (PFLCHA0_c52960).
9. FMN => FAD. ATP + FMN <=> Diphosphate + FAD (R00161, EC 2.7.7.2). Catalysed by riboflavin kinase / FMN adenylyltransferase: ribF.

[Ubiquinone biosynthesis, prokaryotes, chorismate (+ polyprenyl-PP) => ubiquinol (module M00117, complete in this genome)]
1. Chorismate <=> 4-Hydroxybenzoate. 4-Hydroxybenzoate + Pyruvate <=> Chorismate (R01302, EC 4.1.3.40). Catalysed by chorismate lyase: ubiC (PFLCHA0_c60640).
2. 4-Hydroxybenzoate + all-trans-Polyprenyl diphosphate => 4-Hydroxy-3-polyprenylbenzoate. all-trans-Polyprenyl diphosphate + 4-Hydroxybenzoate <=> 4-Hydroxy-3-polyprenylbenzoate + Diphosphate (R05000, EC 2.5.1.39). Catalysed by 4-hydroxybenzoate polyprenyltransferase: ubiA (PFLCHA0_c60650).
3. 4-Hydroxy-3-polyprenylbenzoate => 2-Polyprenylphenol. 2-Polyprenylphenol + CO2 <=> 4-Hydroxy-3-polyprenylbenzoate (R04985, EC 4.1.1.98). Catalysed by 4-hydroxy-3-polyprenylbenzoate decarboxylase: ubiD (PFLCHA0_c59370); flavin prenyltransferase: PFLCHA0_c54360.
4. 2-Polyprenylphenol => 2-Polyprenyl-6-hydroxyphenol. 2-Polyprenylphenol + NADPH + H+ + Oxygen <=> 2-Polyprenyl-6-hydroxyphenol + NADP+ + H2O (R08768, EC 1.14.13.240). Catalysed by 2-polyprenylphenol 6-hydroxylase: visC (PFLCHA0_c59200).
5. 2-Polyprenyl-6-hydroxyphenol => 2-Polyprenyl-6-methoxyphenol. 2-Polyprenyl-6-hydroxyphenol + S-Adenosyl-L-methionine <=> 2-Polyprenyl-6-methoxyphenol + S-Adenosyl-L-homocysteine (R08769, EC 2.1.1.222). Catalysed by 2-polyprenyl-6-hydroxyphenyl methylase / 3-demethylubiquinone-9 3-methyltransferase: ubiG (PFLCHA0_c43890).
6. 2-Polyprenyl-6-methoxyphenol => 2-Methoxy-6-all-trans-polyprenyl-1,4-benzoquinol. 2-Polyprenyl-6-methoxyphenol + Oxygen <=> 2-Methoxy-6-all-trans-polyprenyl-1,4-benzoquinol + H2O (R12658, EC 1.14.13.-). Catalysed by 2-octaprenyl-6-methoxyphenol hydroxylase: ubiH (PFLCHA0_c59220).
7. 2-Methoxy-6-all-trans-polyprenyl-1,4-benzoquinol => 5-Methoxy-2-methyl-3-(all-trans-polyprenyl)benzene-1,4-diol. S-Adenosyl-L-methionine + 2-Methoxy-6-all-trans-polyprenyl-1,4-benzoquinol <=> S-Adenosyl-L-homocysteine + 5-Methoxy-2-methyl-3-(all-trans-polyprenyl)benzene-1,4-diol (R09737, EC 2.1.1.201). Catalysed by demethylmenaquinone methyltransferase / 2-methoxy-6-polyprenyl-1,4-benzoquinol methylase: ubiE (PFLCHA0_c04340).
8. 5-Methoxy-2-methyl-3-(all-trans-polyprenyl)benzene-1,4-diol => 3-Demethylubiquinol. 5-Methoxy-2-methyl-3-(all-trans-polyprenyl)benzene-1,4-diol + Reduced acceptor + Oxygen <=> 3-Demethylubiquinol + Acceptor + H2O (R12067, EC 1.14.99.60). Catalysed by 3-demethoxyubiquinol 3-hydroxylase: coq (PFLCHA0_c55700).
9. 3-Demethylubiquinol => Ubiquinol. S-Adenosyl-L-methionine + 3-Demethylubiquinol <=> S-Adenosyl-L-homocysteine + Ubiquinol (R12657, EC 2.1.1.64). Catalysed by 2-polyprenyl-6-hydroxyphenyl methylase / 3-demethylubiquinone-9 3-methyltransferase: ubiG.

[Siroheme biosynthesis, glutamyl-tRNA => siroheme (module M00846, complete in this genome)]
1. L-Glutamyl-tRNA(Glu) => (S)-4-Amino-5-oxopentanoate. Reaction R04109 (hemA), as in step 2 of module M00121.
2. (S)-4-Amino-5-oxopentanoate => 5-Aminolevulinate. Reaction R02272 (hemL1, hemL2), as in step 3 of module M00121.
3. 5-Aminolevulinate => Porphobilinogen. Reaction R00036 (hemB1, hemB2), as in step 4 of module M00121.
4. Porphobilinogen => Hydroxymethylbilane. Reaction R00084 (hemC), as in step 5 of module M00121.
5. Hydroxymethylbilane => Uroporphyrinogen III. Reaction R03165 (hemD), as in step 6 of module M00121.
6. Uroporphyrinogen III => Precorrin 2. 2 S-Adenosyl-L-methionine + Uroporphyrinogen III <=> 2 S-Adenosyl-L-homocysteine + Precorrin 2 (R03194, EC 2.1.1.107). Catalysed by uroporphyrin-III C-methyltransferase / precorrin-2 dehydrogenase / sirohydrochlorin ferrochelatase: cysG (PFLCHA0_c39330); uroporphyrin-III C-methyltransferase: cobA (PFLCHA0_c19090); uroporphyrin-III C-methyltransferase: PFLCHA0_c59590.
7. Precorrin 2 => Sirohydrochlorin. Precorrin 2 + NAD+ <=> Sirohydrochlorin + NADH + H+ (R03947, EC 1.3.1.76). Catalysed by uroporphyrin-III C-methyltransferase / precorrin-2 dehydrogenase / sirohydrochlorin ferrochelatase: cysG.
8. Sirohydrochlorin => Siroheme. Siroheme + 2 H+ <=> Fe2+ + Sirohydrochlorin (R02864, EC 4.99.1.4). Catalysed by uroporphyrin-III C-methyltransferase / precorrin-2 dehydrogenase / sirohydrochlorin ferrochelatase: cysG.

[Tetrahydrofolate biosynthesis, GTP => THF (module M00126, complete in this genome)]
1. GTP => Formamidopyrimidine nucleoside triphosphate. GTP + H2O <=> Formamidopyrimidine nucleoside triphosphate (R00428, EC 3.5.4.16). Catalysed by GTP cyclohydrolase IA: folE1 (PFLCHA0_c09640), folE2 (PFLCHA0_c23200), folE3 (PFLCHA0_c44270); GTP cyclohydrolase IB: folE4 (PFLCHA0_c61380).
2. Formamidopyrimidine nucleoside triphosphate => 2,5-Diaminopyrimidine nucleoside triphosphate. Formamidopyrimidine nucleoside triphosphate + H2O <=> 2,5-Diaminopyrimidine nucleoside triphosphate + Formate (R05046, EC 3.5.4.16). Catalysed by GTP cyclohydrolase IA: folE1, folE2, folE3; GTP cyclohydrolase IB: folE4.
3. 2,5-Diaminopyrimidine nucleoside triphosphate <=> 2,5-Diamino-6-(5'-triphosphoryl-3',4'-trihydroxy-2'-oxopentyl)-amino-4-oxopyrimidine (R05048, EC 3.5.4.16). Catalysed by GTP cyclohydrolase IA: folE1, folE2, folE3; GTP cyclohydrolase IB: folE4.
4. 2,5-Diamino-6-(5'-triphosphoryl-3',4'-trihydroxy-2'-oxopentyl)-amino-4-oxopyrimidine => 7,8-Dihydroneopterin 3'-triphosphate. 7,8-Dihydroneopterin 3'-triphosphate + H2O <=> 2,5-Diamino-6-(5'-triphosphoryl-3',4'-trihydroxy-2'-oxopentyl)-amino-4-oxopyrimidine (R04639, EC 3.5.4.16). Catalysed by GTP cyclohydrolase IA: folE1, folE2, folE3; GTP cyclohydrolase IB: folE4.
5. 7,8-Dihydroneopterin 3'-triphosphate => Dihydroneopterin phosphate. Reaction R04638. No gene is listed for this step.
6. Dihydroneopterin phosphate => 7,8-Dihydroneopterin. Reaction R04621. No gene is listed for this step.
  Alternative to steps 5-6: 7,8-Dihydroneopterin 3'-triphosphate => 7,8-Dihydroneopterin. 7,8-Dihydroneopterin 3'-triphosphate + 3 H2O <=> 7,8-Dihydroneopterin + 3 Orthophosphate (R04620, EC 3.1.3.1). Catalysed by alkaline phosphatase D: phoD (PFLCHA0_c08760).
7. 7,8-Dihydroneopterin => 6-(Hydroxymethyl)-7,8-dihydropterin. 7,8-Dihydroneopterin <=> Glycolaldehyde + 6-(Hydroxymethyl)-7,8-dihydropterin (R03504, EC 4.1.2.25). Catalysed by 7,8-dihydroneopterin aldolase/epimerase/oxygenase: folB (PFLCHA0_c56110).
8. 6-(Hydroxymethyl)-7,8-dihydropterin => 6-Hydroxymethyl-7,8-dihydropterin diphosphate. ATP + 6-(Hydroxymethyl)-7,8-dihydropterin <=> AMP + 6-Hydroxymethyl-7,8-dihydropterin diphosphate (R03503, EC 2.7.6.3). Catalysed by 2-amino-4-hydroxy-6-hydroxymethyldihydropteridine diphosphokinase: folK1 (PFLCHA0_c52480), folK2 (PFLCHA0_c56100).
9. From the product of step 7: 6-(Hydroxymethyl)-7,8-dihydropterin => Dihydropteroate. 6-(Hydroxymethyl)-7,8-dihydropterin + 4-Aminobenzoate <=> Dihydropteroate + H2O (R03066, EC 2.5.1.15). Catalysed by dihydropteroate synthase: folP (PFLCHA0_c08510).
10. From the product of step 8: 6-Hydroxymethyl-7,8-dihydropterin diphosphate => Dihydropteroate. 6-Hydroxymethyl-7,8-dihydropterin diphosphate + 4-Aminobenzoate <=> Diphosphate + Dihydropteroate (R03067, EC 2.5.1.15). Catalysed by dihydropteroate synthase: folP.
11. Dihydropteroate => Dihydrofolate. ATP + Dihydropteroate + L-Glutamate <=> ADP + Orthophosphate + Dihydrofolate (R02237, EC 6.3.2.12, 6.3.2.17). Catalysed by dihydrofolate synthase / folylpolyglutamate synthase: folC (PFLCHA0_c21210).
12. Dihydrofolate <=> Tetrahydrofolate. Tetrahydrofolate + NAD+ <=> Dihydrofolate + NADH + H+ (R00936, EC 1.5.1.3). Catalysed by dihydrofolate reductase: PFLCHA0_c58370. Alternatively: Tetrahydrofolate + NADP+ <=> Dihydrofolate + NADPH + H+ (R00939, EC 1.5.1.3). Catalysed by dihydrofolate reductase: PFLCHA0_c58370.

[Pyridoxal phosphate biosynthesis, erythrose-4P => pyridoxal-P (module M00124, complete in this genome)]
1. D-Erythrose 4-phosphate <=> 4-Phospho-D-erythronate. D-Erythrose 4-phosphate + NAD+ + H2O <=> 4-Phospho-D-erythronate + NADH + H+ (R01825, EC 1.2.1.72). Catalysed by D-erythrose 4-phosphate dehydrogenase: epd (PFLCHA0_c57390).
2. 4-Phospho-D-erythronate <=> 2-Oxo-3-hydroxy-4-phosphobutanoate. 4-Phospho-D-erythronate + NAD+ <=> 2-Oxo-3-hydroxy-4-phosphobutanoate + NADH + H+ (R04210, EC 1.1.1.290). Catalysed by erythronate-4-phosphate dehydrogenase: pdxB (PFLCHA0_c19870).
3. 2-Oxo-3-hydroxy-4-phosphobutanoate <=> O-Phospho-4-hydroxy-L-threonine. O-Phospho-4-hydroxy-L-threonine + 2-Oxoglutarate <=> 2-Oxo-3-hydroxy-4-phosphobutanoate + L-Glutamate (R05085, EC 2.6.1.52). Catalysed by phosphoserine aminotransferase: serC (PFLCHA0_c43850).
4. O-Phospho-4-hydroxy-L-threonine => 2-Amino-3-oxo-4-phosphonooxybutyrate. O-Phospho-4-hydroxy-L-threonine + NAD+ <=> 2-Amino-3-oxo-4-phosphonooxybutyrate + NADH + H+ (R05681, EC 1.1.1.262). Catalysed by 4-hydroxythreonine-4-phosphate dehydrogenase: pdxA (PFLCHA0_c56010).
5. 2-Amino-3-oxo-4-phosphonooxybutyrate => 3-Amino-2-oxopropyl phosphate. 2-Amino-3-oxo-4-phosphonooxybutyrate <=> 3-Amino-2-oxopropyl phosphate + CO2 (R07406, EC 1.1.1.262). Catalysed by 4-hydroxythreonine-4-phosphate dehydrogenase: pdxA.
6. 3-Amino-2-oxopropyl phosphate => Pyridoxine phosphate. 3-Amino-2-oxopropyl phosphate + 1-Deoxy-D-xylulose 5-phosphate <=> Pyridoxine phosphate + Orthophosphate + 2 H2O (R05838, EC 2.6.99.2). Catalysed by pyridoxine 5-phosphate synthase: pdxJ (PFLCHA0_c10930).
7. Pyridoxine phosphate => Pyridoxal phosphate. Pyridoxine phosphate + Oxygen <=> Hydrogen peroxide + Pyridoxal phosphate (R00278, EC 1.4.3.5). Catalysed by pyridoxamine 5'-phosphate oxidase: pdxH (PFLCHA0_c13180).

[Pyrimidine ribonucleotide biosynthesis, UMP => UDP/UTP,CDP/CTP (module M00052, complete in this genome)]
1. UMP <=> UDP. ATP + UMP <=> ADP + UDP (R00158, EC 2.7.4.22). Catalysed by uridylate kinase: pyrH (PFLCHA0_c11980).
2. UDP <=> UTP. ATP + UDP <=> ADP + UTP (R00156, EC 2.7.4.6). Catalysed by nucleoside-diphosphate kinase: ndk (PFLCHA0_c49420).
3. UTP => CTP. ATP + UTP + Ammonia <=> ADP + Orthophosphate + CTP (R00571, EC 6.3.4.2). Catalysed by CTP synthase: pyrG1 (PFLCHA0_c12150). Alternatively: ATP + UTP + L-Glutamine + H2O <=> ADP + Orthophosphate + CTP + L-Glutamate (R00573, EC 6.3.4.2). Catalysed by CTP synthase: pyrG1.
4. CTP <=> CDP. ATP + CDP <=> ADP + CTP (R00570, EC 2.7.4.6). Catalysed by nucleoside-diphosphate kinase: ndk.

[NAD biosynthesis, aspartate => quinolinate => NAD (module M00115, complete in this genome)]
1. L-Aspartate => Iminoaspartate. L-Aspartate + Oxygen <=> Iminoaspartate + Hydrogen peroxide (R00481, EC 1.4.3.16). Catalysed by L-aspartate oxidase: nadB (PFLCHA0_c14830).
2. Iminoaspartate => Quinolinate. Quinolinate + 2 H2O + Orthophosphate <=> Iminoaspartate + Glycerone phosphate (R04292, EC 2.5.1.72). Catalysed by quinolinate synthase: nadA (PFLCHA0_c47210).
3. Quinolinate => Nicotinate D-ribonucleotide. Nicotinate D-ribonucleotide + Diphosphate + CO2 <=> Quinolinate + 5-Phospho-alpha-D-ribose 1-diphosphate (R03348, EC 2.4.2.19). Catalysed by nicotinate-nucleotide pyrophosphorylase (carboxylating): nadC (PFLCHA0_c08650).
4. Nicotinate D-ribonucleotide => Deamino-NAD+. ATP + Nicotinate D-ribonucleotide <=> Diphosphate + Deamino-NAD+ (R03005, EC 2.7.7.18). Catalysed by nicotinate-nucleotide adenylyltransferase: PFLCHA0_c25250, nadD (PFLCHA0_c54250).
5. Deamino-NAD+ => NAD+. ATP + Deamino-NAD+ + Ammonia <=> AMP + Diphosphate + NAD+ (R00189, EC 6.3.1.5). Catalysed by NAD+ synthase: nadE1 (PFLCHA0_c06000), nadE2 (PFLCHA0_c25280).

[Coenzyme A biosynthesis, pantothenate => CoA (module M00120, complete in this genome)]
1. Pantothenate => D-4'-Phosphopantothenate. ATP + Pantothenate <=> ADP + D-4'-Phosphopantothenate (R03018, EC 2.7.1.33). Catalysed by type I pantothenate kinase: coaA (PFLCHA0_c58860).
2. D-4'-Phosphopantothenate => (R)-4'-Phosphopantothenoyl-L-cysteine. CTP + D-4'-Phosphopantothenate + L-Cysteine <=> CMP + Diphosphate + (R)-4'-Phosphopantothenoyl-L-cysteine (R04231, EC 6.3.2.5). Catalysed by phosphopantothenoylcysteine decarboxylase / phosphopantothenate---cysteine ligase: coaBC (PFLCHA0_c60110).
3. (R)-4'-Phosphopantothenoyl-L-cysteine => Pantetheine 4'-phosphate. (R)-4'-Phosphopantothenoyl-L-cysteine <=> Pantetheine 4'-phosphate + CO2 (R03269, EC 4.1.1.36). Catalysed by phosphopantothenoylcysteine decarboxylase / phosphopantothenate---cysteine ligase: coaBC.
4. Pantetheine 4'-phosphate => Dephospho-CoA. ATP + Pantetheine 4'-phosphate <=> Diphosphate + Dephospho-CoA (R03035, EC 2.7.7.3). Catalysed by pantetheine-phosphate adenylyltransferase: coaD (PFLCHA0_c58220).
5. Dephospho-CoA => CoA. ATP + Dephospho-CoA <=> ADP + CoA (R00130, EC 2.7.1.24). Catalysed by dephospho-CoA kinase: coaE (PFLCHA0_c52620).

[Biotin biosynthesis, pimeloyl-ACP/CoA => biotin (module M00123, complete in this genome)]
1. Pimeloyl-[acyl-carrier protein] => 8-Amino-7-oxononanoate. Pimeloyl-[acyl-carrier protein] + L-Alanine <=> 8-Amino-7-oxononanoate + Acyl-carrier protein + CO2 (R10124, EC 2.3.1.47). Catalysed by 8-amino-7-oxononanoate synthase: bioF (PFLCHA0_c56430).
2. New starting compound: Pimeloyl-CoA => 8-Amino-7-oxononanoate. Pimeloyl-CoA + L-Alanine <=> 8-Amino-7-oxononanoate + CoA + CO2 (R03210, EC 2.3.1.47). Catalysed by 8-amino-7-oxononanoate synthase: bioF.
3. 8-Amino-7-oxononanoate => 7,8-Diaminononanoate. S-Adenosyl-L-methionine + 8-Amino-7-oxononanoate <=> S-Adenosyl-4-methylthio-2-oxobutanoate + 7,8-Diaminononanoate (R03231, EC 2.6.1.62). Catalysed by adenosylmethionine---8-amino-7-oxononanoate aminotransferase: bioA (PFLCHA0_c57590).
4. 7,8-Diaminononanoate => Dethiobiotin. ATP + 7,8-Diaminononanoate + CO2 <=> ADP + Orthophosphate + Dethiobiotin (R03182, EC 6.3.3.3). Catalysed by dethiobiotin synthetase: bioD (PFLCHA0_c56400).
5. Dethiobiotin => Biotin. Dethiobiotin + Sulfur donor + 2 S-Adenosyl-L-methionine + 2 e- + 2 H+ <=> Biotin + 2 L-Methionine + 2 5'-Deoxyadenosine (R01078, EC 2.8.1.6). Catalysed by biotin synthase: bioB (PFLCHA0_c56440).
